One subsystem of JX_bin_33_pep (JianfengLiu1/Biohydrogen_GEMs_iMeta), a genome-scale metabolic model of an organism or community that the file does not name: 4 reactions and 3 genes.
The model file names no subsystems; reactions are grouped by the subsystem or pathway that their identifiers have in BiGG, VMH, KEGG or MetaCyc, so a group may be only a fragment of its pathway.

- 2-Oxoglutarate + L-Alanine <-> L-Glutamate + Pyruvate in the cytosol. L-alanine transaminase (EC 2.6.1.2), encoded by JX_bin_33_GM000321.
- 2-Oxoglutarate + L-Aspartate <-> L-Glutamate + Oxaloacetate in the cytosol. Aspartate transaminase (EC 2.6.1.1), encoded by JX_bin_33_GM001365.
- L-Aspartate + ATP + L-Glutamine + H2O -> AMP + L-Asparagine + L-Glutamate + H+ + Diphosphate in the cytosol. Asparagine synthase (glutamine-hydrolysing) (EC 6.3.5.4), encoded by JX_bin_33_GM001513.
- L-Aspartate + ATP + Ammonia -> ADP + L-Asparagine + Phosphate in the cytosol. Asparagine synthetase, no gene assigned.

Subsystem: Alanine and Aspartate Metabolism